Membrane Metabolism in an organism or community that the file does not name
Subsystem of 978 (emmaatlls/git_repository_emma), a genome-scale metabolic model of an organism or community that the file does not name. It holds 12 reactions and 4 genes.
The model file names no subsystems; reactions are grouped by the subsystem or pathway that their identifiers have in BiGG, VMH, KEGG or MetaCyc, so a group may be only a fragment of its pathway.

1. FASm220
   Arachidic acid + 3 H+ + (S)-Methylmalonyl-CoA + 2 Nicotinamide adenine dinucleotide phosphate - reduced => CO2 + Coenzyme A + H2O + Methyl behenic acid + 2 Nicotinamide adenine dinucleotide phosphate  (cytosol)

2. FASm240
   3 H+ + Methyl behenic acid + (S)-Methylmalonyl-CoA + 2 Nicotinamide adenine dinucleotide phosphate - reduced => CO2 + Coenzyme A + Dimethyl lignoceric acid + H2O + 2 Nicotinamide adenine dinucleotide phosphate  (cytosol)

3. FASm260
   Dimethyl lignoceric acid + 3 H+ + (S)-Methylmalonyl-CoA + 2 Nicotinamide adenine dinucleotide phosphate - reduced => CO2 + Coenzyme A + H2O + 2 Nicotinamide adenine dinucleotide phosphate + Tri-methyl hexacosanoate  (cytosol)

4. FASm280
   3 H+ + (S)-Methylmalonyl-CoA + 2 Nicotinamide adenine dinucleotide phosphate - reduced + Tri-methyl hexacosanoate => CO2 + Coenzyme A + H2O + 2 Nicotinamide adenine dinucleotide phosphate + Tetra-methyl octacosanoate  (cytosol)

5. PDIMAS
   2 H+ + Phthiocerol A + 2 Tetra-methyl octacosanoate => 2 H2O + Phthiocerol dimycocerosate A (Mtb)  (cytosol)

6. GGLUCT2
   5 L Glutamyl L alanine => 5-Oxoproline + L-Alanine  (cytosol)

7. MCBTS3
   ATP + (R)-3-Hydroxybutanoate + 2 L-Lysine + 2 Nicotinamide adenine dinucleotide phosphate + 3.5 O2 + Octanoyl-CoA (n-C8:0CoA) + Salicylate + L-Serine => ADP + Carboxymycobactin T (R=8 carbon, final carbon is carboxyl group) + CO2 + Coenzyme A + 5 H2O + 2 H+ + 2 Nicotinamide adenine dinucleotide phosphate - reduced + Phosphate  (cytosol)
   Genes: JMOCGI_03454

8. ARACHTA
   Acyl carrier protein + Arachidyl coenzyme A <=> Eicosanoyl-ACP (n-C20:0) + Coenzyme A  (cytosol)

9. PREPTHS
   Eicosanoyl-ACP (n-C20:0) + 13 H+ + 2 Malonyl CoA + 2 (S)-Methylmalonyl-CoA + 10 Nicotinamide adenine dinucleotide phosphate - reduced => 2 CO2 + 4 Coenzyme A + 5 H2O + 10 Nicotinamide adenine dinucleotide phosphate + Phthiocerol precursor bound ACP  (cytosol)
   Genes: JMOCGI_01401

10. PREPHACPH
   H2O + Phthiocerol precursor bound ACP => Acyl carrier protein + H+ + Phthiocerol precursor  (cytosol)

11. PHTHDLS
   H+ + Phthiocerol precursor => CO2 + Phthiodolone  (cytosol)

12. PHTHS
   S-Adenosyl-L-methionine + Nicotinamide adenine dinucleotide phosphate - reduced + Phthiodolone => S-Adenosyl-L-homocysteine + Nicotinamide adenine dinucleotide phosphate + Phthiocerol A  (cytosol)
   Genes: JMOCGI_00201 and JMOCGI_03304

Genes: JMOCGI_03454, JMOCGI_00201, JMOCGI_03304, JMOCGI_01401